iCTH665 (maranasgroup/iCTH669): Biotin metabolism
Organism: an organism or community that the file does not name
10 reactions and 6 genes.
The model file names no subsystems; reactions are grouped by the subsystem or pathway that their identifiers have in BiGG, VMH, KEGG or MetaCyc, so a group may be only a fragment of its pathway.

1. Biotin acetyl CoA carboxylase ligase, EC 6.2.1.11, 6.3.4.9, 6.3.4.10, 6.3.4.11, 6.3.4.15
   ATP_c + biotin + H plus c => Biotinyl 5 AMP c + PPi_c  (cytosol)
   Genes: GenBank_biotin/acetyl__CoA__carboxylase_ligase_Clo1313_0172

2. s-adenosyl-l-methionine+malonyl-[ACP] o-methyltransferase, EC 2.1.1.197
   S Adenosyl L methionine c + Malonyl acyl carrierprotein c <=> S Adenosyl homocysteine c + Malonyl-[acp] methyl ester  (cytosol)
   Genes: GenBank_biotin_biosynthesis_protein_BioC_Clo1313_2208

3. malonyl-ACP-methyl-ester:malonyl-ACP c-acetyltransferase, EC 2.3.1.179
   Malonyl-[acp] methyl ester + Malonyl acyl carrierprotein c => CO2_c + 3-Ketoglutaryl-[acp] methyl ester + acyl carrier protein (ACP)  (cytosol)
   Genes: GenBank_3__oxoacyl__acyl__carrier__protein_synthase_2_Clo1313_1285

4. 3-hydroxyglutaryl-acp-methyl-ester:NADP+ oxidoreductase, EC 1.1.1.100
   3-Ketoglutaryl-[acp] methyl ester + NADPH_c + H plus c <=> NADP_c + 3-hydroxyglutaryl-[acp] methyl ester  (cytosol)
   Genes: GenBank_3__oxoacyl__acyl__carrier__protein_reductase_Clo1313_1283

5. 3-hydroxyglutaryl-acp methyl-ester hydro-lyase, EC 1.1.1.100
   3-hydroxyglutaryl-[acp] methyl ester <=> H2O_c + Enoylglutaryl-[acp] methyl ester  (cytosol)
   Genes: GenBank_3__oxoacyl__acyl__carrier__protein_reductase_Clo1313_1283

6. glutaryl-acp-methyl-ester:NADP+ oxidoreductase, EC 1.3.1.10
   Enoylglutaryl-[acp] methyl ester + NADPH_c + 2 H plus c <=> NADP_c + Glutaryl-[acp] methyl ester  (cytosol)
   Genes: GenBank_short__chain_dehydrogenase/reductase_SDR_Clo1313_0720

7. glutaryl-[acp]-methyl-ester:malonyl-[acyl-carrier protein] C-acyltransferase (decarboxylating), EC 2.3.1.179
   Glutaryl-[acp] methyl ester + Malonyl acyl carrierprotein c => CO2_c + 3-Ketopimeloyl-[acp] methyl ester + acyl carrier protein (ACP)  (cytosol)
   Genes: GenBank_3__oxoacyl__acyl__carrier__protein_synthase_2_Clo1313_1285

8. 3-hydroxypimeloyl-[acp]-methyl-ester:NADP+ oxidoreductase, EC 1.1.1.100
   3-Ketopimeloyl-[acp] methyl ester + NADPH_c + H plus c <=> 3-Hydroxypimeloyl-[acp] methyl ester + NADP_c  (cytosol)
   Genes: GenBank_3__oxoacyl__acyl__carrier__protein_reductase_Clo1313_1283

9. 3-hydroxypimeloyl-[acp]-methyl-ester hydro-lyase, EC 4.2.1.59
   3-Hydroxypimeloyl-[acp] methyl ester <=> Enoylpimeloyl-[acp] methyl ester + H2O_c  (cytosol)
   Genes: GenBank_beta__hydroxyacyl__acyl__carrier__protein_dehydratase_FabZ_Clo1313_0213

10. pimelyl-[acyl-carrier protein]-methyl-ester:NADP+ oxidoreductase, EC 1.3.1.10
   Enoylpimeloyl-[acp] methyl ester + NADPH_c + 2 H plus c <=> Pimeloyl-[acyl-carrier protein] methyl ester + NADP_c  (cytosol)
   Genes: GenBank_short__chain_dehydrogenase/reductase_SDR_Clo1313_0720